AGORA 1.03 Pediococcus acidilactici DSM 20284: genome-scale metabolic model of Pediococcus acidilactici DSM 20284
AGORA reconstructs the metabolism of human gut microbes semi-automatically (Magnusdottir et al. 2017, PMID 27893703).

The model has 870 reactions, 803 metabolites and 574 genes. Metabolites by compartment: cytosol 708, extracellular space 95.

Subsystems (reactions, genes):
- Fatty acid synthesis: 106, 9
- Transport, extracellular: 104, 100
- Exchange/demand reaction: 103, 117
- Glycerophospholipid metabolism: 98, 16
- Cell wall biosynthesis: 63, 26
- Nucleotide interconversion: 61, 32
- Glycolysis/gluconeogenesis: 30, 34
- Pyrimidine synthesis: 25, 17
- Pentose phosphate pathway: 24, 27
- Folate metabolism: 18, 10
- Peptide metabolism: 18, 2
- Purine catabolism: 13, 12
- Pyruvate metabolism: 13, 19
- Aminosugar metabolism: 13, 19
- Purine synthesis: 11, 12
- Pentose and glucuronate interconversions: 9, 13
- Fructose and mannose metabolism: 9, 11
- NAD metabolism: 9, 6
- Fatty acid oxidation: 8, 5
- CoA synthesis: 8, 6
- Galactose metabolism: 8, 11
- Arginine and proline metabolism: 7, 8
- Alanine and aspartate metabolism: 7, 9
- Starch and sucrose metabolism: 7, 6
- Thiamine metabolism: 7, 11
- Butanoate metabolism: 6, 7
- Pyrimidine catabolism: 6, 4
- Valine, leucine, and isoleucine metabolism: 5, 2
- Reactions with no subsystem: 5, 10
- Squalene and cholesterol synthesis: 5, 5
- Nucleotide salvage pathway: 4, 4
- Glycine, serine, alanine, and threonine metabolism: 4, 4
- Citric acid cycle: 4, 5
- Urea cycle: 3, 3
- Methionine and cysteine metabolism: 3, 3
- Vitamin B6 metabolism: 3, 1
- Cholesterol metabolism: 3, 1
- Vitamin B2 metabolism: 3, 4
- Inositol phosphate metabolism: 3, 1
- Glyoxylate and dicarboxylate metabolism: 3, 2
- Benzoate degradation: 2, 2
- Lysine metabolism: 2, 0
- Terpenoid backbone biosynthesis: 2, 2
- Glutamate metabolism: 2, 2
- Unassigned: 2, 3
- Propanoate metabolism: 2, 3
- Others: 2, 1
- ROS detoxification: 2, 4
- Tropane, piperidine and pyridine alkaloid biosynthesis: 1, 0
- Tryptophan metabolism: 1, 1
- Glutathione metabolism: 1, 2
- Biotin metabolism: 1, 4
- Nitrogen metabolism: 1, 0
- tRNA Charging: 1, 1
- Tetrahydrobiopterin metabolism: 1, 1
- Miscellaneous: 1, 0
- Histidine metabolism: 1, 1
- Biosynthesis of siderophore group nonribosomal peptides: 1, 1
- Oxidative phosphorylation: 1, 1
- Lipoate metabolism: 1, 1
- Vitamin B12 metabolism: 1, 1
- Nucleotide sugar metabolism: 1, 1
- Sulfur metabolism: 1, 3

Biomass reaction biomass525: 0.0078094 acyl carrier protein + 0.092476 Peptidoglycan polymer (n subunits) + 0.50006 L-alanine + 0.0078094 S-Adenosyl-L-methionine + 0.28827 L-argininium(1+) + 0.23468 L-asparagine + 0.23468 L-aspartate(1-) + 40.1701 ATP + 0.0078094 calcium(2+) + 0.0078094 Chloride + 0.0078094 Coenzyme A + 0.0078094 Co2+ + 0.12988 CTP + 0.0078094 Cu2+ + 0.08898 L-cysteine + 0.011747 dATP + 0.011747 dCTP + 0.011747 dGTP + DNA replication + 0.011747 dTTP + 0.0078094 Flavin adenine dinucleotide oxidized + 0.0078094 Fe2+ + 0.0078094 Fe3+ + 0.25601 L-glutamine + 0.25601 L-glutamate(1-) + 0.5958 Glycine + 0.2091 GTP + 34.7965 Water + 0.092623 L-histidine + 0.28255 L-isoleucine + 0.0078094 potassium + 0.43866 L-leucine + 0.33355 L-lysinium(1+) + 0.14934 L-methionine + 0.0078094 magnesium + 0.0078094 Mn2+ + 0.0078094 Nicotinamide adenine dinucleotide + 0.0078094 Nicotinamide adenine dinucleotide phosphate + 0.18056 L-phenylalanine + 0.21543 L-proline + Protein biosynthesis + 0.0078094 Pyridoxal 5-phosphate + 0.0078094 Riboflavin + RNA transcription + 0.2097 L-serine + 0.0078094 sulfate + 0.24665 L-threonine + 0.055157 L-tryptophan + 0.13425 L-tyrosine + 0.092476 Undecaprenyl diphosphate + 0.14027 UTP + 0.4116 L-valine + 0.0078094 Zinc => 0.092476 Peptidoglycan polymer (n-1 subunits) + 40 ADP + 0.0078094 apoprotein + Produced biomass + 40 proton + 39.9922 hydrogenphosphate + 0.6024 Diphosphate